# Biosynthesis of secondary metabolites - Rhizobium esperanzae (part 1 of 3)
KEGG pathway rez01110
Organism: Rhizobium esperanzae (Prokaryotes > Bacteria > Alphaproteobacteria > Rhizobium)
Genes are placed on KEGG's reference pathway by orthology. The organism may not use every step.
Class: Pathway map

Valine/isoleucine biosynthesis, pyruvate => valine / 2-oxobutanoate => isoleucine (module M00019, complete in this genome):
1) Pyruvate <=> (S)-2-Acetolactate. (S)-2-Acetolactate + CO2 <=> 2 Pyruvate (R00226, EC 2.2.1.6). Catalysed by acetolactate synthase I/II/III large subunit: AMJ99_CH00242, ilvI (AMJ99_CH02950), AMJ99_CH03046, AMJ99_PD00366, AMJ99_PD00635; acetolactate synthase I/III small subunit: ilvH (AMJ99_CH02949).
2) (S)-2-Acetolactate <=> 3-Hydroxy-3-methyl-2-oxobutanoic acid (R05071, EC 1.1.1.86). Catalysed by ketol-acid reductoisomerase: ilvC (AMJ99_CH02905).
3) 3-Hydroxy-3-methyl-2-oxobutanoic acid <=> (R)-2,3-Dihydroxy-3-methylbutanoate. (R)-2,3-Dihydroxy-3-methylbutanoate + NADP+ <=> 3-Hydroxy-3-methyl-2-oxobutanoic acid + NADPH + H+ (R04440, EC 1.1.1.86). Catalysed by ketol-acid reductoisomerase: ilvC.
  Alternative to steps 2-3: (S)-2-Acetolactate => (R)-2,3-Dihydroxy-3-methylbutanoate. (R)-2,3-Dihydroxy-3-methylbutanoate + NADP+ <=> (S)-2-Acetolactate + NADPH + H+ (R04439, EC 1.1.1.86). Catalysed by ketol-acid reductoisomerase: ilvC.
4) (R)-2,3-Dihydroxy-3-methylbutanoate <=> 3-Methyl-2-oxobutanoic acid. (R)-2,3-Dihydroxy-3-methylbutanoate <=> 3-Methyl-2-oxobutanoic acid + H2O (R04441, EC 4.2.1.9). Catalysed by dihydroxy-acid dehydratase: ilvD-1 (AMJ99_CH01822).
5) 3-Methyl-2-oxobutanoic acid <=> L-Valine. L-Valine + 2-Oxoglutarate <=> 3-Methyl-2-oxobutanoic acid + L-Glutamate (R01214, EC 2.6.1.42). Catalysed by branched-chain amino acid aminotransferase: AMJ99_CH01309, ilvE (AMJ99_CH02891).
6) New starting compound: 2-Oxobutanoate <=> (S)-2-Aceto-2-hydroxybutanoate. Pyruvate + 2-Oxobutanoate <=> (S)-2-Aceto-2-hydroxybutanoate + CO2 (R08648, EC 2.2.1.6). Catalysed by acetolactate synthase I/II/III large subunit: AMJ99_CH00242, ilvI, AMJ99_CH03046, AMJ99_PD00366, AMJ99_PD00635; acetolactate synthase I/III small subunit: ilvH.
7) (S)-2-Aceto-2-hydroxybutanoate <=> (R)-3-Hydroxy-3-methyl-2-oxopentanoate (R05069, EC 1.1.1.86). Catalysed by ketol-acid reductoisomerase: ilvC.
8) (R)-3-Hydroxy-3-methyl-2-oxopentanoate <=> (R)-2,3-Dihydroxy-3-methylpentanoate. (R)-2,3-Dihydroxy-3-methylpentanoate + NADP+ <=> (R)-3-Hydroxy-3-methyl-2-oxopentanoate + NADPH + H+ (R05068, EC 1.1.1.86). Catalysed by ketol-acid reductoisomerase: ilvC.
9) (R)-2,3-Dihydroxy-3-methylpentanoate <=> (S)-3-Methyl-2-oxopentanoic acid. (R)-2,3-Dihydroxy-3-methylpentanoate <=> (S)-3-Methyl-2-oxopentanoic acid + H2O (R05070, EC 4.2.1.9). Catalysed by dihydroxy-acid dehydratase: ilvD-1.
10) (S)-3-Methyl-2-oxopentanoic acid <=> L-Isoleucine. L-Isoleucine + 2-Oxoglutarate <=> (S)-3-Methyl-2-oxopentanoic acid + L-Glutamate (R02199, EC 2.6.1.42). Catalysed by branched-chain amino acid aminotransferase: AMJ99_CH01309, ilvE.

Histidine biosynthesis, PRPP => histidine (module M00026, complete in this genome):
1) 5-Phospho-alpha-D-ribose 1-diphosphate <=> 1-(5-Phospho-D-ribosyl)-ATP. 1-(5-Phospho-D-ribosyl)-ATP + Diphosphate <=> ATP + 5-Phospho-alpha-D-ribose 1-diphosphate (R01071, EC 2.4.2.17). Catalysed by ATP phosphoribosyltransferase: hisG (AMJ99_CH00843); ATP phosphoribosyltransferase regulatory subunit: hisZ (AMJ99_CH00842).
2) 1-(5-Phospho-D-ribosyl)-ATP <=> Phosphoribosyl-AMP. 1-(5-Phospho-D-ribosyl)-ATP + H2O <=> Phosphoribosyl-AMP + Diphosphate (R04035, EC 3.6.1.31). Catalysed by phosphoribosyl-ATP pyrophosphohydrolase: hisE (AMJ99_CH00041).
3) Phosphoribosyl-AMP <=> 5-(5-Phospho-D-ribosylaminoformimino)-1-(5-phosphoribosyl)-imidazole-4-carboxamide. Phosphoribosyl-AMP + H2O <=> 5-(5-Phospho-D-ribosylaminoformimino)-1-(5-phosphoribosyl)-imidazole-4-carboxamide (R04037, EC 3.5.4.19). Catalysed by phosphoribosyl-AMP cyclohydrolase: hisI (AMJ99_CH02332).
4) 5-(5-Phospho-D-ribosylaminoformimino)-1-(5-phosphoribosyl)-imidazole-4-carboxamide <=> N-(5'-Phospho-D-1'-ribulosylformimino)-5-amino-1-(5''-phospho-D-ribosyl)-4-imidazolecarboxamide (R04640, EC 5.3.1.16). Catalysed by phosphoribosylformimino-5-aminoimidazole carboxamide ribotide isomerase: hisA (AMJ99_CH00043).
5) N-(5'-Phospho-D-1'-ribulosylformimino)-5-amino-1-(5''-phospho-D-ribosyl)-4-imidazolecarboxamide <=> D-erythro-1-(Imidazol-4-yl)glycerol 3-phosphate. N-(5'-Phospho-D-1'-ribulosylformimino)-5-amino-1-(5''-phospho-D-ribosyl)-4-imidazolecarboxamide + L-Glutamine <=> D-erythro-1-(Imidazol-4-yl)glycerol 3-phosphate + 1-(5'-Phosphoribosyl)-5-amino-4-imidazolecarboxamide + L-Glutamate (R04558, EC 4.3.2.10). Catalysed by imidazole glycerol-phosphate synthase subunit HisF: hisF (AMJ99_CH00042); imidazole glycerol-phosphate synthase subunit HisH: hisH (AMJ99_CH00046).
6) D-erythro-1-(Imidazol-4-yl)glycerol 3-phosphate <=> 3-(Imidazol-4-yl)-2-oxopropyl phosphate. D-erythro-1-(Imidazol-4-yl)glycerol 3-phosphate <=> 3-(Imidazol-4-yl)-2-oxopropyl phosphate + H2O (R03457, EC 4.2.1.19). Catalysed by imidazoleglycerol-phosphate dehydratase: hisB (AMJ99_CH00048).
7) 3-(Imidazol-4-yl)-2-oxopropyl phosphate <=> L-Histidinol phosphate. L-Histidinol phosphate + 2-Oxoglutarate <=> 3-(Imidazol-4-yl)-2-oxopropyl phosphate + L-Glutamate (R03243, EC 2.6.1.9). Catalysed by histidinol-phosphate aminotransferase: AMJ99_CH01449, hisC-1 (AMJ99_CH04085), hisC-2 (AMJ99_CH04288), hisC-3 (AMJ99_PB00280).
8) L-Histidinol phosphate <=> L-Histidinol. L-Histidinol phosphate + H2O <=> L-Histidinol + Orthophosphate (R03013, EC 3.1.3.15). Catalysed by histidinol-phosphatase: AMJ99_CH03849.
9) L-Histidinol <=> L-Histidinal. L-Histidinol + NAD+ <=> L-Histidinal + NADH + H+ (R03012, EC 1.1.1.23). Catalysed by histidinol dehydrogenase: hisD (AMJ99_CH00613).
10) L-Histidinal <=> L-Histidine. L-Histidinal + H2O + NAD+ <=> L-Histidine + NADH + H+ (R01163, EC 1.1.1.23). Catalysed by histidinol dehydrogenase: hisD.

C5 isoprenoid biosynthesis, non-mevalonate pathway (module M00096, complete in this genome):
1) D-Glyceraldehyde 3-phosphate + Pyruvate <=> 1-Deoxy-D-xylulose 5-phosphate. Pyruvate + D-Glyceraldehyde 3-phosphate <=> 1-Deoxy-D-xylulose 5-phosphate + CO2 (R05636, EC 2.2.1.7). Catalysed by 1-deoxy-D-xylulose-5-phosphate synthase: dxs (AMJ99_CH00931).
2) 1-Deoxy-D-xylulose 5-phosphate <=> 2-C-Methyl-D-erythritol 4-phosphate. 2-C-Methyl-D-erythritol 4-phosphate + NADP+ <=> 1-Deoxy-D-xylulose 5-phosphate + NADPH + H+ (R05688, EC 1.1.1.267). Catalysed by 1-deoxy-D-xylulose-5-phosphate reductoisomerase: dxr (AMJ99_CH04116).
3) 2-C-Methyl-D-erythritol 4-phosphate <=> 4-(Cytidine 5'-diphospho)-2-C-methyl-D-erythritol. 2-C-Methyl-D-erythritol 4-phosphate + CTP <=> 4-(Cytidine 5'-diphospho)-2-C-methyl-D-erythritol + Diphosphate (R05633, EC 2.7.7.60). Catalysed by 2-C-methyl-D-erythritol 4-phosphate cytidylyltransferase / 2-C-methyl-D-erythritol 2,4-cyclodiphosphate synthase: ispDF (AMJ99_CH02086).
4) 4-(Cytidine 5'-diphospho)-2-C-methyl-D-erythritol <=> 2-Phospho-4-(cytidine 5'-diphospho)-2-C-methyl-D-erythritol. 4-(Cytidine 5'-diphospho)-2-C-methyl-D-erythritol + ATP <=> 2-Phospho-4-(cytidine 5'-diphospho)-2-C-methyl-D-erythritol + ADP (R05634, EC 2.7.1.148). Catalysed by 4-diphosphocytidyl-2-C-methyl-D-erythritol kinase: ispE (AMJ99_CH00891).
5) 2-Phospho-4-(cytidine 5'-diphospho)-2-C-methyl-D-erythritol <=> 2-C-Methyl-D-erythritol 2,4-cyclodiphosphate. 2-Phospho-4-(cytidine 5'-diphospho)-2-C-methyl-D-erythritol <=> 2-C-Methyl-D-erythritol 2,4-cyclodiphosphate + CMP (R05637, EC 4.6.1.12). Catalysed by 2-C-methyl-D-erythritol 4-phosphate cytidylyltransferase / 2-C-methyl-D-erythritol 2,4-cyclodiphosphate synthase: ispDF.
6) 2-C-Methyl-D-erythritol 2,4-cyclodiphosphate <=> 1-Hydroxy-2-methyl-2-butenyl 4-diphosphate. 2-C-Methyl-D-erythritol 2,4-cyclodiphosphate + 2 Reduced ferredoxin <=> 1-Hydroxy-2-methyl-2-butenyl 4-diphosphate + H2O + 2 Oxidized ferredoxin (R08689, EC 1.17.7.1). Catalysed by (E)-4-hydroxy-3-methylbut-2-enyl-diphosphate synthase: ispG (AMJ99_CH04287). Alternatively: 1-Hydroxy-2-methyl-2-butenyl 4-diphosphate + H2O + Oxidized flavodoxin <=> 2-C-Methyl-D-erythritol 2,4-cyclodiphosphate + Reduced flavodoxin (R10859, EC 1.17.7.3). Catalysed by (E)-4-hydroxy-3-methylbut-2-enyl-diphosphate synthase: ispG.
7) 1-Hydroxy-2-methyl-2-butenyl 4-diphosphate <=> Isopentenyl diphosphate. 1-Hydroxy-2-methyl-2-butenyl 4-diphosphate + 2 Reduced ferredoxin + 2 H+ <=> Isopentenyl diphosphate + 2 Oxidized ferredoxin + H2O (R05884, EC 1.17.7.4). Catalysed by 4-hydroxy-3-methylbut-2-en-1-yl diphosphate reductase: ispH (AMJ99_CH00979).
8) Isopentenyl diphosphate <=> Dimethylallyl diphosphate (R01123, EC 5.3.3.2). Catalysed by isopentenyl-diphosphate Delta-isomerase: fni (AMJ99_PB00293).

Shikimate pathway, phosphoenolpyruvate + erythrose-4P => chorismate (module M00022, complete in this genome):
1) Phosphoenolpyruvate + D-Erythrose 4-phosphate <=> 2-Dehydro-3-deoxy-D-arabino-heptonate 7-phosphate. Phosphoenolpyruvate + D-Erythrose 4-phosphate + H2O <=> 2-Dehydro-3-deoxy-D-arabino-heptonate 7-phosphate + Orthophosphate (R01826, EC 2.5.1.54). Catalysed by 3-deoxy-7-phosphoheptulonate synthase: aroG (AMJ99_CH02499), AMJ99_CH02505.
2) 2-Dehydro-3-deoxy-D-arabino-heptonate 7-phosphate <=> 3-Dehydroquinate. 2-Dehydro-3-deoxy-D-arabino-heptonate 7-phosphate <=> 3-Dehydroquinate + Orthophosphate (R03083, EC 4.2.3.4). Catalysed by 3-dehydroquinate synthase: aroB (AMJ99_CH04099).
3) 3-Dehydroquinate <=> 3-Dehydroshikimate. 3-Dehydroquinate <=> 3-Dehydroshikimate + H2O (R03084, EC 4.2.1.10). Catalysed by 3-dehydroquinate dehydratase II: aroQ-1 (AMJ99_CH02005), aroQ-2 (AMJ99_CH02422).
4) 3-Dehydroshikimate <=> Shikimate. Shikimate + NADP+ <=> 3-Dehydroshikimate + NADPH + H+ (R02413, EC 1.1.1.25). Catalysed by shikimate dehydrogenase: aroE-1 (AMJ99_CH00003).
5) Shikimate <=> Shikimate 3-phosphate. ATP + Shikimate <=> ADP + Shikimate 3-phosphate (R02412, EC 2.7.1.71). Catalysed by shikimate kinase: aroK (AMJ99_CH04100).
6) Shikimate 3-phosphate <=> 5-O-(1-Carboxyvinyl)-3-phosphoshikimate. Phosphoenolpyruvate + Shikimate 3-phosphate <=> Orthophosphate + 5-O-(1-Carboxyvinyl)-3-phosphoshikimate (R03460, EC 2.5.1.19). Catalysed by 3-phosphoshikimate 1-carboxyvinyltransferase: aroA (AMJ99_CH00902).
7) 5-O-(1-Carboxyvinyl)-3-phosphoshikimate <=> Chorismate. 5-O-(1-Carboxyvinyl)-3-phosphoshikimate <=> Chorismate + Orthophosphate (R01714, EC 4.2.3.5). Catalysed by chorismate synthase: aroC (AMJ99_CH00951).

Tryptophan biosynthesis, chorismate => tryptophan (module M00023, complete in this genome):
1) Chorismate <=> Anthranilate. Chorismate + Ammonia <=> Anthranilate + Pyruvate + H2O (R00985, EC 4.1.3.27). Catalysed by anthranilate synthase: trpE(G) (AMJ99_CH03279). Alternatively: Chorismate + L-Glutamine <=> Anthranilate + Pyruvate + L-Glutamate (R00986, EC 4.1.3.27). Catalysed by anthranilate synthase: trpE(G).
2) Anthranilate <=> N-(5-Phospho-D-ribosyl)anthranilate. N-(5-Phospho-D-ribosyl)anthranilate + Diphosphate <=> Anthranilate + 5-Phospho-alpha-D-ribose 1-diphosphate (R01073, EC 2.4.2.18). Catalysed by anthranilate phosphoribosyltransferase: trpD (AMJ99_CH02303).
3) N-(5-Phospho-D-ribosyl)anthranilate <=> 1-(2-Carboxyphenylamino)-1-deoxy-D-ribulose 5-phosphate (R03509, EC 5.3.1.24). Catalysed by phosphoribosylanthranilate isomerase: trpF (AMJ99_CH00020).
4) 1-(2-Carboxyphenylamino)-1-deoxy-D-ribulose 5-phosphate <=> Indoleglycerol phosphate. 1-(2-Carboxyphenylamino)-1-deoxy-D-ribulose 5-phosphate <=> Indoleglycerol phosphate + CO2 + H2O (R03508, EC 4.1.1.48). Catalysed by indole-3-glycerol phosphate synthase: trpC (AMJ99_CH02304).
5) Indoleglycerol phosphate <=> L-Tryptophan. L-Serine + Indoleglycerol phosphate <=> L-Tryptophan + D-Glyceraldehyde 3-phosphate + H2O (R02722, EC 4.2.1.20). Catalysed by tryptophan synthase alpha chain: trpA (AMJ99_CH00022); tryptophan synthase beta chain: trpB (AMJ99_CH00021).

Glyoxylate cycle (module M00012, complete in this genome):
1) Acetyl-CoA + Oxaloacetate <=> Citrate. Citrate + CoA <=> Acetyl-CoA + H2O + Oxaloacetate (R00351, EC 2.3.3.1). Catalysed by citrate synthase: gltA (AMJ99_CH02066), AMJ99_CH02312, citA (AMJ99_CH02313).
2) Citrate <=> cis-Aconitate. Citrate <=> cis-Aconitate + H2O (R01325, EC 4.2.1.3). Catalysed by aconitate hydratase: acnA (AMJ99_CH04220).
3) cis-Aconitate <=> Isocitrate. Isocitrate <=> cis-Aconitate + H2O (R01900, EC 4.2.1.3). Catalysed by aconitate hydratase: acnA.
4) Isocitrate <=> Glyoxylate. Isocitrate <=> Succinate + Glyoxylate (R00479, EC 4.1.3.1). Catalysed by isocitrate/methylisocitrate lyase: aceA (AMJ99_CH00753).
5) Acetyl-CoA + Glyoxylate <=> (S)-Malate. (S)-Malate + CoA <=> Acetyl-CoA + H2O + Glyoxylate (R00472, EC 2.3.3.9). Catalysed by malate synthase: glcB (AMJ99_CH00053).
6) (S)-Malate <=> Oxaloacetate. (S)-Malate + NAD+ <=> Oxaloacetate + NADH + H+ (R00342, EC 1.1.1.37). Catalysed by malate dehydrogenase: mdh (AMJ99_CH04170).

Threonine biosynthesis, aspartate => homoserine => threonine (module M00018, complete in this genome):
1) L-Aspartate <=> 4-Phospho-L-aspartate. ATP + L-Aspartate <=> ADP + 4-Phospho-L-aspartate (R00480, EC 2.7.2.4). Catalysed by aspartate kinase: lysC (AMJ99_CH04030).
2) 4-Phospho-L-aspartate <=> L-Aspartate 4-semialdehyde. L-Aspartate 4-semialdehyde + Orthophosphate + NADP+ <=> 4-Phospho-L-aspartate + NADPH + H+ (R02291, EC 1.2.1.11). Catalysed by aspartate-semialdehyde dehydrogenase: asd (AMJ99_CH04383).
3) L-Aspartate 4-semialdehyde <=> L-Homoserine. L-Homoserine + NAD+ <=> L-Aspartate 4-semialdehyde + NADH + H+ (R01773, EC 1.1.1.3). Catalysed by homoserine dehydrogenase: hom (AMJ99_CH02012). Alternatively: L-Homoserine + NADP+ <=> L-Aspartate 4-semialdehyde + NADPH + H+ (R01775, EC 1.1.1.3). Catalysed by homoserine dehydrogenase: hom.
4) L-Homoserine <=> O-Phospho-L-homoserine. ATP + L-Homoserine <=> ADP + O-Phospho-L-homoserine (R01771, EC 2.7.1.39). Catalysed by homoserine kinase type II: thrB (AMJ99_CH00980).
5) O-Phospho-L-homoserine <=> L-Threonine. O-Phospho-L-homoserine + H2O <=> L-Threonine + Orthophosphate (R01466, EC 4.2.3.1). Catalysed by threonine synthase: thrC (AMJ99_CH00998).

Trehalose biosynthesis, D-glucose-1P => trehalose (module M00565, complete in this genome):
1) D-Glucose 1-phosphate <=> ADP-glucose. ATP + D-Glucose 1-phosphate <=> Diphosphate + ADP-glucose (R00948, EC 2.7.7.27). Catalysed by glucose-1-phosphate adenylyltransferase: glgC (AMJ99_CH03874).
2) ADP-glucose <=> Amylose. ADP-glucose + Amylose <=> ADP + Amylose (R02421, EC 2.4.1.21). Catalysed by starch synthase: glgA (AMJ99_CH03875).
3) Amylose <=> Starch (R02110, EC 2.4.1.18). Catalysed by 1,4-alpha-glucan branching enzyme: glgB-1 (AMJ99_CH03873), glgB-2 (AMJ99_PD00367).
4) Starch <=> Maltodextrin. Starch + n H2O <=> (n+1) Maltodextrin (R11261, EC 3.2.1.68). Catalysed by isoamylase: glgX-2 (AMJ99_PC00215).
5) Maltodextrin <=> 1-alpha-D-[(1->4)-alpha-D-Glucosyl](n-1)-alpha-D-glucopyranoside (R01824, EC 5.4.99.15). Catalysed by (1->4)-alpha-D-glucan 1-alpha-D-glucosylmutase: treY (AMJ99_PC00008).
6) 1-alpha-D-[(1->4)-alpha-D-Glucosyl](n-1)-alpha-D-glucopyranoside <=> alpha,alpha-Trehalose. 1-alpha-D-[(1->4)-alpha-D-Glucosyl](n-1)-alpha-D-glucopyranoside + H2O <=> alpha,alpha-Trehalose + Maltodextrin (R11256, EC 3.2.1.141). Catalysed by maltooligosyltrehalose trehalohydrolase: AMJ99_CH03526, treZ (AMJ99_PD00356).

Leucine biosynthesis, 2-oxoisovalerate => 2-oxoisocaproate (module M00432, complete in this genome):
1) 3-Methyl-2-oxobutanoic acid + Acetyl-CoA <=> alpha-Isopropylmalate. alpha-Isopropylmalate + CoA <=> Acetyl-CoA + 3-Methyl-2-oxobutanoic acid + H2O (R01213, EC 2.3.3.13). Catalysed by 2-isopropylmalate synthase: AMJ99_CH01545, leuA (AMJ99_CH03272).
2) alpha-Isopropylmalate <=> (2R,3S)-3-Isopropylmalate. alpha-Isopropylmalate <=> 2-Isopropylmaleate + H2O (R03968, EC 4.2.1.33). Catalysed by 3-isopropylmalate/(R)-2-methylmalate dehydratase large subunit: leuC (AMJ99_CH04241); 3-isopropylmalate/(R)-2-methylmalate dehydratase small subunit: leuD (AMJ99_CH04374). Then: (2R,3S)-3-Isopropylmalate <=> 2-Isopropylmaleate + H2O (R04001, EC 4.2.1.33). Catalysed by 3-isopropylmalate/(R)-2-methylmalate dehydratase large subunit: leuC; 3-isopropylmalate/(R)-2-methylmalate dehydratase small subunit: leuD.
3) (2R,3S)-3-Isopropylmalate => 4-Methyl-2-oxopentanoate. (2R,3S)-3-Isopropylmalate + NAD+ <=> (2S)-2-Isopropyl-3-oxosuccinate + NADH + H+ (R04426, EC 1.1.1.85). Catalysed by 3-isopropylmalate dehydrogenase: leuB (AMJ99_CH04376). Then: 4-Methyl-2-oxopentanoate + CO2 <=> (2S)-2-Isopropyl-3-oxosuccinate (R01652). Non-enzymatic.

Phenylalanine biosynthesis, chorismate => phenylpyruvate => phenylalanine (module M00024, complete in this genome):
1) Chorismate <=> Prephenate (R01715, EC 5.4.99.5). Catalysed by chorismate mutase: AMJ99_CH04234.
2) Prephenate <=> Phenylpyruvate. Prephenate <=> Phenylpyruvate + H2O + CO2 (R01373, EC 4.2.1.51). Catalysed by prephenate dehydratase: AMJ99_CH00136.
3) Phenylpyruvate <=> L-Phenylalanine. L-Phenylalanine + 2-Oxoglutarate <=> Phenylpyruvate + L-Glutamate (R00694, EC 2.6.1.1, 2.6.1.57, 2.6.1.9). Catalysed by aspartate aminotransferase: AMJ99_CH02109, aatA-1 (AMJ99_CH03204), aatA-2 (AMJ99_PA00254); histidinol-phosphate aminotransferase: AMJ99_CH01449, hisC-1, hisC-2, hisC-3; aromatic-amino-acid transaminase: AMJ99_PD00365.

C10-C20 isoprenoid biosynthesis, bacteria (module M00364, complete in this genome):
1) Dimethylallyl diphosphate + Isopentenyl diphosphate <=> Geranyl diphosphate. Dimethylallyl diphosphate + Isopentenyl diphosphate <=> Diphosphate + Geranyl diphosphate (R01658, EC 2.5.1.1). Catalysed by farnesyl diphosphate synthase: AMJ99_CH04289; geranylgeranyl diphosphate synthase, type II: ctrE (AMJ99_PB00292).
2) Geranyl diphosphate + Isopentenyl diphosphate <=> trans,trans-Farnesyl diphosphate. Geranyl diphosphate + Isopentenyl diphosphate <=> Diphosphate + trans,trans-Farnesyl diphosphate (R02003, EC 2.5.1.10). Catalysed by farnesyl diphosphate synthase: AMJ99_CH04289; geranylgeranyl diphosphate synthase, type II: ctrE.
3) trans,trans-Farnesyl diphosphate + Isopentenyl diphosphate <=> Geranylgeranyl diphosphate. trans,trans-Farnesyl diphosphate + Isopentenyl diphosphate <=> Diphosphate + Geranylgeranyl diphosphate (R02061, EC 2.5.1.29). Catalysed by geranylgeranyl diphosphate synthase, type II: ctrE.

Tyrosine biosynthesis, chorismate => arogenate => tyrosine (module M00040, complete in this genome):
1) Chorismate <=> Prephenate. Reaction R01715 (AMJ99_CH04234), as in step 1 of module M00024.
2) Prephenate <=> L-Arogenate. Oxaloacetate + L-Arogenate <=> L-Aspartate + Prephenate (R01731, EC 2.6.1.57). Catalysed by aromatic-amino-acid transaminase: AMJ99_PD00365.
3) L-Arogenate <=> L-Tyrosine. L-Arogenate + NAD+ <=> L-Tyrosine + CO2 + NADH + H+ (R00732, EC 1.3.1.43). Catalysed by cyclohexadieny/prephenate dehydrogenase: tyrC (AMJ99_CH04084).

Cysteine biosynthesis, serine => cysteine (module M00021, complete in this genome):
1) L-Serine <=> O-Acetyl-L-serine. L-Serine + Acetyl-CoA <=> O-Acetyl-L-serine + CoA (R00586, EC 2.3.1.30). Catalysed by serine O-acetyltransferase: cysE-1 (AMJ99_CH02038), cysE-2 (AMJ99_CH03908).
2) O-Acetyl-L-serine + Hydrogen sulfide <=> L-Cysteine. O-Acetyl-L-serine + Hydrogen sulfide <=> L-Cysteine + Acetate (R00897, EC 2.5.1.47). Catalysed by cysteine synthase: cysK (AMJ99_CH00339), cysB (AMJ99_CH01903).

Heme biosynthesis, plants and bacteria, glutamate => heme (module M00121, partly present):
1) L-Glutamate <=> L-Glutamyl-tRNA(Glu). tRNA(Glu) + L-Glutamate + ATP <=> L-Glutamyl-tRNA(Glu) + Diphosphate + AMP (R05578, EC 6.1.1.17). Catalysed by glutamyl-tRNA synthetase: gltX (AMJ99_CH03940).
2) L-Glutamyl-tRNA(Glu) <=> (S)-4-Amino-5-oxopentanoate. Reaction R04109. No gene is listed for this step.
3) (S)-4-Amino-5-oxopentanoate <=> 5-Aminolevulinate. 5-Aminolevulinate <=> (S)-4-Amino-5-oxopentanoate (R02272, EC 5.4.3.8). Catalysed by glutamate-1-semialdehyde 2,1-aminomutase: hemL (AMJ99_PD00636).
4) 5-Aminolevulinate <=> Porphobilinogen. 2 5-Aminolevulinate <=> Porphobilinogen + 2 H2O (R00036, EC 4.2.1.24). Catalysed by porphobilinogen synthase: hemB (AMJ99_CH01625).
5) Porphobilinogen <=> Hydroxymethylbilane. 4 Porphobilinogen + H2O <=> Hydroxymethylbilane + 4 Ammonia (R00084, EC 2.5.1.61). Catalysed by hydroxymethylbilane synthase: hemC (AMJ99_CH04183).
6) Hydroxymethylbilane <=> Uroporphyrinogen III. Hydroxymethylbilane <=> Uroporphyrinogen III + H2O (R03165, EC 4.2.1.75). Catalysed by uroporphyrinogen-III synthase: hemD (AMJ99_CH04184).
7) Uroporphyrinogen III <=> Coproporphyrinogen III. Uroporphyrinogen III <=> Coproporphyrinogen III + 4 CO2 (R03197, EC 4.1.1.37). Catalysed by uroporphyrinogen decarboxylase: hemE (AMJ99_CH04411).
8) Coproporphyrinogen III <=> Protoporphyrinogen IX. Coproporphyrinogen III + Oxygen <=> Protoporphyrinogen IX + 2 CO2 + 2 H2O (R03220, EC 1.3.3.3). Catalysed by coproporphyrinogen III oxidase: hemF (AMJ99_CH03254). Alternatively: Coproporphyrinogen III + 2 S-Adenosyl-L-methionine <=> Protoporphyrinogen IX + 2 CO2 + 2 L-Methionine + 2 5'-Deoxyadenosine (R06895, EC 1.3.98.3). Catalysed by oxygen-independent coproporphyrinogen III oxidase: hemN-1 (AMJ99_PA00147), hemN-2 (AMJ99_PB00309), hemN-3 (AMJ99_PB00343).
9) Protoporphyrinogen IX => Protoporphyrin. Protoporphyrinogen IX + 3 Acceptor <=> Protoporphyrin + 3 Reduced acceptor (R12605, EC 1.3.99.-). Catalysed by protoporphyrinogen IX oxidase: AMJ99_CH04410.
10) Protoporphyrin <=> Heme. Protoporphyrin + Fe2+ <=> Heme + 2 H+ (R00310, EC 4.98.1.1). Catalysed by protoporphyrin/coproporphyrin ferrochelatase: hemH (AMJ99_CH03833).

Riboflavin biosynthesis, plants and bacteria, GTP => riboflavin/FMN/FAD (module M00125, partly present):
1) GTP <=> 2,5-Diamino-6-(5-phospho-D-ribosylamino)pyrimidin-4(3H)-one. GTP + 4 H2O <=> Formate + 2,5-Diamino-6-(5-phospho-D-ribosylamino)pyrimidin-4(3H)-one + 2 Orthophosphate (R00425, EC 3.5.4.25). Catalysed by 3,4-dihydroxy 2-butanone 4-phosphate synthase / GTP cyclohydrolase II: ribBA-1 (AMJ99_CH00950), ribBA-2 (AMJ99_PB00154).
2) 2,5-Diamino-6-(5-phospho-D-ribosylamino)pyrimidin-4(3H)-one <=> 5-Amino-6-(5'-phosphoribosylamino)uracil. 2,5-Diamino-6-(5-phospho-D-ribosylamino)pyrimidin-4(3H)-one + H2O <=> 5-Amino-6-(5'-phosphoribosylamino)uracil + Ammonia (R03459, EC 3.5.4.26). Catalysed by diaminohydroxyphosphoribosylaminopyrimidine deaminase / 5-amino-6-(5-phosphoribosylamino)uracil reductase: AMJ99_CH01631.
3) 5-Amino-6-(5'-phosphoribosylamino)uracil <=> 5-Amino-6-(5'-phospho-D-ribitylamino)uracil. 5-Amino-6-(5'-phospho-D-ribitylamino)uracil + NADP+ <=> 5-Amino-6-(5'-phosphoribosylamino)uracil + NADPH + H+ (R03458, EC 1.1.1.193). Catalysed by diaminohydroxyphosphoribosylaminopyrimidine deaminase / 5-amino-6-(5-phosphoribosylamino)uracil reductase: AMJ99_CH01631.
4) 5-Amino-6-(5'-phospho-D-ribitylamino)uracil <=> 5-Amino-6-(1-D-ribitylamino)uracil. Reaction R07280. No gene is listed for this step.
5) New starting compound: D-Ribulose 5-phosphate <=> L-3,4-Dihydroxybutan-2-one 4-phosphate. D-Ribulose 5-phosphate <=> L-3,4-Dihydroxybutan-2-one 4-phosphate + Formate (R07281, EC 4.1.99.12). Catalysed by 3,4-dihydroxy 2-butanone 4-phosphate synthase / GTP cyclohydrolase II: ribBA-1, ribBA-2.
6) 5-Amino-6-(1-D-ribitylamino)uracil + L-3,4-Dihydroxybutan-2-one 4-phosphate <=> 6,7-Dimethyl-8-(D-ribityl)lumazine. 5-Amino-6-(1-D-ribitylamino)uracil + L-3,4-Dihydroxybutan-2-one 4-phosphate <=> 6,7-Dimethyl-8-(D-ribityl)lumazine + 2 H2O + Orthophosphate (R04457, EC 2.5.1.78). Catalysed by 6,7-dimethyl-8-ribityllumazine synthase: ribH-1 (AMJ99_CH01636), ribH-2 (AMJ99_CH02844).
7) 6,7-Dimethyl-8-(D-ribityl)lumazine <=> Riboflavin. 2 6,7-Dimethyl-8-(D-ribityl)lumazine <=> Riboflavin + 5-Amino-6-(1-D-ribitylamino)uracil (R00066, EC 2.5.1.9). Catalysed by riboflavin synthase: ribE (AMJ99_CH01632).
8) Riboflavin <=> FMN. ATP + Riboflavin <=> ADP + FMN (R00549, EC 2.7.1.26). Catalysed by riboflavin kinase / FMN adenylyltransferase: ribF (AMJ99_CH00850).
9) FMN <=> FAD. ATP + FMN <=> Diphosphate + FAD (R00161, EC 2.7.7.2). Catalysed by riboflavin kinase / FMN adenylyltransferase: ribF.

Lysine biosynthesis, DAP aminotransferase pathway, aspartate => lysine (module M00527, partly present):
1) L-Aspartate <=> 4-Phospho-L-aspartate. Reaction R00480 (lysC), as in step 1 of module M00018.
2) 4-Phospho-L-aspartate <=> L-Aspartate 4-semialdehyde. Reaction R02291 (asd), as in step 2 of module M00018.
3) L-Aspartate 4-semialdehyde <=> (2S,4S)-4-Hydroxy-2,3,4,5-tetrahydrodipicolinate. L-Aspartate 4-semialdehyde + Pyruvate <=> (2S,4S)-4-Hydroxy-2,3,4,5-tetrahydrodipicolinate + H2O (R10147, EC 4.3.3.7). Catalysed by 4-hydroxy-tetrahydrodipicolinate synthase: AMJ99_CH00640, dapA-1 (AMJ99_CH01501), dapA-2 (AMJ99_CH02953), AMJ99_CH03354, AMJ99_CH04155, AMJ99_PD00103, AMJ99_PD00144, AMJ99_PD00324, AMJ99_PD00474.
4) (2S,4S)-4-Hydroxy-2,3,4,5-tetrahydrodipicolinate <=> 2,3,4,5-Tetrahydrodipicolinate. 2,3,4,5-Tetrahydrodipicolinate + NAD+ + H2O <=> (2S,4S)-4-Hydroxy-2,3,4,5-tetrahydrodipicolinate + NADH + H+ (R04198, EC 1.17.1.8). Catalysed by 4-hydroxy-tetrahydrodipicolinate reductase: dapB (AMJ99_CH00176). Alternatively: 2,3,4,5-Tetrahydrodipicolinate + NADP+ + H2O <=> (2S,4S)-4-Hydroxy-2,3,4,5-tetrahydrodipicolinate + NADPH + H+ (R04199, EC 1.17.1.8). Catalysed by 4-hydroxy-tetrahydrodipicolinate reductase: dapB.
5) 2,3,4,5-Tetrahydrodipicolinate <=> LL-2,6-Diaminoheptanedioate. Reaction R07613. No gene is listed for this step.
6) LL-2,6-Diaminoheptanedioate <=> meso-2,6-Diaminoheptanedioate (R02735, EC 5.1.1.7). Catalysed by diaminopimelate epimerase: dapF-1 (AMJ99_CH04231), dapF-2 (AMJ99_PB00070).
7) meso-2,6-Diaminoheptanedioate <=> L-Lysine. meso-2,6-Diaminoheptanedioate <=> L-Lysine + CO2 (R00451, EC 4.1.1.20). Catalysed by diaminopimelate decarboxylase: lysA (AMJ99_CH04072).

Siroheme biosynthesis, glutamyl-tRNA => siroheme (module M00846, partly present):
1) L-Glutamyl-tRNA(Glu) <=> (S)-4-Amino-5-oxopentanoate. Reaction R04109. No gene is listed for this step.
2) (S)-4-Amino-5-oxopentanoate <=> 5-Aminolevulinate. Reaction R02272 (hemL), as in step 3 of module M00121.
3) 5-Aminolevulinate <=> Porphobilinogen. Reaction R00036 (hemB), as in step 4 of module M00121.
4) Porphobilinogen <=> Hydroxymethylbilane. Reaction R00084 (hemC), as in step 5 of module M00121.
5) Hydroxymethylbilane <=> Uroporphyrinogen III. Reaction R03165 (hemD), as in step 6 of module M00121.
6) Uroporphyrinogen III <=> Precorrin 2. 2 S-Adenosyl-L-methionine + Uroporphyrinogen III <=> 2 S-Adenosyl-L-homocysteine + Precorrin 2 (R03194, EC 2.1.1.107). Catalysed by uroporphyrin-III C-methyltransferase / precorrin-2 dehydrogenase / sirohydrochlorin ferrochelatase: cysG (AMJ99_CH02122); uroporphyrin-III C-methyltransferase: cobA (AMJ99_CH02623).
7) Precorrin 2 <=> Sirohydrochlorin. Precorrin 2 + NAD+ <=> Sirohydrochlorin + NADH + H+ (R03947, EC 1.3.1.76). Catalysed by uroporphyrin-III C-methyltransferase / precorrin-2 dehydrogenase / sirohydrochlorin ferrochelatase: cysG.
8) Sirohydrochlorin <=> Siroheme. Siroheme + 2 H+ <=> Fe2+ + Sirohydrochlorin (R02864, EC 4.99.1.4). Catalysed by uroporphyrin-III C-methyltransferase / precorrin-2 dehydrogenase / sirohydrochlorin ferrochelatase: cysG.

Ubiquinone biosynthesis, prokaryotes, chorismate (+ polyprenyl-PP) => ubiquinol (module M00117, partly present):
1) Chorismate <=> 4-Hydroxybenzoate. Reaction R01302. No gene is listed for this step.
2) 4-Hydroxybenzoate + all-trans-Polyprenyl diphosphate <=> 4-Hydroxy-3-polyprenylbenzoate. all-trans-Polyprenyl diphosphate + 4-Hydroxybenzoate <=> 4-Hydroxy-3-polyprenylbenzoate + Diphosphate (R05000, EC 2.5.1.39). Catalysed by 4-hydroxybenzoate polyprenyltransferase: AMJ99_CH00913.
3) 4-Hydroxy-3-polyprenylbenzoate <=> 2-Polyprenylphenol. Reaction R04985. No gene is listed for this step.
